Phosphotransferase system (PTS) - Citrobacter sp. TBCP-5362
KEGG pathway ciq02060
Organism: Citrobacter sp. TBCP-5362 (Prokaryotes > Bacteria > Enterobacteria > Citrobacter)
Genes are placed on KEGG's reference pathway by orthology. The organism may not use every step.
Only part of this genome's gene assignments is listed here.
Class: Environmental Information Processing > Membrane transport

Interactions and regulation (reference wiring, genes placed by orthology)
* ptsI activates ptsH by phosphorylation.
* ptsH activates ptsG, nagE, malX, ascF, treB, murP, FD428_20335 [celA], cmtB, mngA, manX, the complex of agaV + FD428_02845 [agaW], the complex of srlE + srlB + srlA, ulaA/FD428_06975 [ulaA] and FD428_00270 [dgaB] by phosphorylation.
* ptsG is linked to D-Glucose 6-phosphate (relation type not given).
* manX is linked to D-Mannose 6-phosphate (relation type not given).
* nagE is linked to N-Acetyl-D-glucosamine 6-phosphate (relation type not given).
* malX is linked to Maltose 6'-phosphate/D-Glucose 6-phosphate (relation type not given).
* ascF is linked to Arbutin 6-phosphate/Salicin 6-phosphate/6-Phospho-beta-D-glucosyl-(1,4)-D-glucose (relation type not given).
* The complex of agaV + FD428_02845 [agaW] is linked to N-Acetyl-D-galactosamine 6-phosphate (relation type not given).
* murP is linked to N-Acetylmuramic acid 6-phosphate (relation type not given).
* treB is linked to alpha,alpha'-Trehalose 6-phosphate (relation type not given).
* FD428_00270 [dgaB] is linked to D-Glucosaminate-6-phosphate (relation type not given).
* The complex of srlE + srlB + srlA is linked to Sorbitol 6-phosphate (relation type not given).
* mngA is linked to 2-O-(6-Phospho-alpha-mannosyl)-D-glycerate (relation type not given).
* cmtB is linked to D-Mannitol 1-phosphate (relation type not given).
* ulaA/FD428_06975 [ulaA] is linked to L-Ascorbate 6-phosphate (relation type not given).
* FD428_20335 [celA] is linked to N,N'-Diacetylchitobiose 6'-phosphate/6-Phospho-beta-D-glucosyl-(1,4)-D-glucose (relation type not given).
* D-Glucose is linked to ptsG (relation type not given).
* D-Mannose is linked to manX (relation type not given).
* fruK is linked to beta-D-Fructose 1,6-bisphosphate (relation type not given).
* N-Acetyl-D-glucosamine is linked to nagE (relation type not given).
* Maltose/D-Glucose is linked to malX (relation type not given).
* ptsP activates npr by phosphorylation.
* npr activates ptsN by phosphorylation.
* Arbutin/Salicin/Cellobiose is linked to ascF (relation type not given).
* N-Acetyl-D-galactosamine is linked to the complex of agaV + FD428_02845 [agaW] (relation type not given).
* Nitrogen is linked to ptsN (relation type not given).
* alpha,alpha-Trehalose is linked to treB (relation type not given).
* N-Acetylmuramate is linked to murP (relation type not given).
* D-Sorbitol is linked to the complex of srlE + srlB + srlA (relation type not given).
* 2-Amino-2-deoxy-D-gluconate is linked to FD428_00270 [dgaB] (relation type not given).
* Mannitol is linked to cmtB (relation type not given).
* 2-O-(alpha-D-Mannosyl)-D-glycerate is linked to mngA (relation type not given).
* Ascorbate is linked to ulaA/FD428_06975 [ulaA] (relation type not given).
* Cellobiose/Chitobiose is linked to FD428_20335 [celA] (relation type not given).

Genes
* fruK (FD428_07510): 1-phosphofructokinase [K00882; EC 2.7.1.56]
* agaV (FD428_02850): N-acetylgalactosamine PTS system EIIB component [K02745; EC 2.7.1.-]
* FD428_02845: PTS mannose/fructose/sorbose/N-acetylgalactosamine transporter subunit IIC [K02746]
* ascF (FD428_04805): beta-glucoside (arbutin/salicin/cellobiose) PTS system EIICB component [K02753; EC 2.7.1.-]
* FD428_20335: PTS sugar transporter subunit IIB [K02760; EC 2.7.1.196, 2.7.1.205]
* ptsG (FD428_12635): glucose PTS system EIICB or EIICBA component [K02779; EC 2.7.1.199]
* srlB (FD428_04865): glucitol/sorbitol PTS system EIIA component [K02781; EC 2.7.1.198]
* srlE (FD428_04870): glucitol/sorbitol PTS system EIIB component [K02782; EC 2.7.1.198]
* srlA (FD428_04875): glucitol/sorbitol PTS system EIIC component [K02783]
* ptsH (FD428_06445): phosphocarrier protein HPr [K02784]
* malX (FD428_02815): maltose/glucose PTS system EIICB component [K02791; EC 2.7.1.199, 2.7.1.208]
* malX (FD428_11575): maltose/glucose PTS system EIICB component [K02791; EC 2.7.1.199, 2.7.1.208]
* manX (FD428_09450): mannose PTS system EIIAB component [K02794; EC 2.7.1.191]
* cmtB (FD428_03780): mannitol PTS system EIIA component [K02798; EC 2.7.1.197]
* nagE (FD428_15015): N-acetylglucosamine PTS system EIICBA or EIICB component [K02804; EC 2.7.1.193]
* ptsN (FD428_02520): nitrogen PTS system EIIA component [K02806; EC 2.7.1.-]
* treB (FD428_18840): trehalose PTS system EIIBC or EIIBCA component [K02819; EC 2.7.1.201]
* FD428_06975: PTS ascorbate transporter subunit IIC [K03475]
* ulaA (FD428_19135): PTS ascorbate transporter subunit IIC [K03475]
* ptsI (FD428_06440): phosphoenolpyruvate-protein phosphotransferase (PTS system enzyme I) [K08483; EC 2.7.3.9]
* ptsP (FD428_04250): phosphotransferase system, enzyme I, PtsP [K08484; EC 2.7.3.9]
* npr (FD428_02510): phosphocarrier protein NPr [K08485]
* murP (FD428_06360): N-acetylmuramic acid PTS system EIICB component [K11192; EC 2.7.1.192]
* mngA (FD428_14730): 2-O-A-mannosyl-D-glycerate PTS system EIIABC component [K11200; EC 2.7.1.195]
* FD428_00270: PTS system mannose/fructose/N-acetylgalactosamine-transporter subunit IIB [K17465; EC 2.7.1.203]
